# Fatty acid metabolism - Durio zibethinus (durian)
KEGG pathway dzi01212
Organism: Durio zibethinus (durian) (Eukaryotes > Plants > Eudicots > Mallow family)
Derived from the reference map by orthology, which does not show that the pathway is active here.
Class: Pathway map

Fatty acid biosynthesis, elongation (module M00083, complete in this genome):
(1) Acetyl-[acyl-carrier protein] + Malonyl-[acyl-carrier protein] => Acetoacetyl-[acp]. Acetyl-[acyl-carrier protein] + Malonyl-[acyl-carrier protein] <=> Acetoacetyl-[acp] + CO2 + Acyl-carrier protein (R04355, EC 2.3.1.179). Catalysed by 3-oxoacyl-[acyl-carrier-protein] synthase II: 111274870, 111274873, 111280351, 111285686, 111290424, 111299211, 111303035, 111314535, 111315760.
(2) Acetoacetyl-[acp] => (3R)-3-Hydroxybutanoyl-[acyl-carrier protein]. (3R)-3-Hydroxybutanoyl-[acyl-carrier protein] + NADP+ <=> Acetoacetyl-[acp] + NADPH + H+ (R04533, EC 1.1.1.100). Catalysed by 3-oxoacyl-[acyl-carrier protein] reductase: 111282604, 111288313, 111288503, 111293696, 111293697, 111293698, 111294050, 111294051, 111317969.
(3) (3R)-3-Hydroxybutanoyl-[acyl-carrier protein] => But-2-enoyl-[acyl-carrier protein]. (3R)-3-Hydroxybutanoyl-[acyl-carrier protein] <=> But-2-enoyl-[acyl-carrier protein] + H2O (R04428, EC 4.2.1.59). Catalysed by 3-hydroxyacyl-[acyl-carrier-protein] dehydratase: 111299844, 111316953.
(4) But-2-enoyl-[acyl-carrier protein] => Butyryl-[acp]. Butyryl-[acp] + NAD+ <=> But-2-enoyl-[acyl-carrier protein] + NADH + H+ (R04429, EC 1.3.1.9). Catalysed by enoyl-[acyl-carrier protein] reductase I: 111295635, MOD1 (111302771), 111311569. Alternatively: Butyryl-[acp] + NADP+ <=> But-2-enoyl-[acyl-carrier protein] + NADPH + H+ (R04430, EC 1.3.1.10, 1.3.1.-). Catalysed by enoyl-[acyl-carrier protein] reductase I: 111295635, MOD1, 111311569; mitochondrial enoyl-[acyl-carrier protein] reductase / trans-2-enoyl-CoA reductase: 111285194.
(5) Butyryl-[acp] + Malonyl-[acyl-carrier protein] => 3-Oxohexanoyl-[acp]. Butyryl-[acp] + Malonyl-[acyl-carrier protein] <=> 3-Oxohexanoyl-[acp] + CO2 + Acyl-carrier protein (R04952, EC 2.3.1.179). Catalysed by 3-oxoacyl-[acyl-carrier-protein] synthase II: 111274870, 111274873, 111280351, 111285686, 111290424, 111299211, 111303035, 111314535, 111315760.
(6) 3-Oxohexanoyl-[acp] => (3R)-3-Hydroxyhexanoyl-[acyl-carrier protein]. (3R)-3-Hydroxyhexanoyl-[acyl-carrier protein] + NADP+ <=> 3-Oxohexanoyl-[acp] + NADPH + H+ (R04953, EC 1.1.1.100). Catalysed by 3-oxoacyl-[acyl-carrier protein] reductase: 111282604, 111288313, 111288503, 111293696, 111293697, 111293698, 111294050, 111294051, 111317969.
(7) (3R)-3-Hydroxyhexanoyl-[acyl-carrier protein] => trans-Hex-2-enoyl-[acp]. (3R)-3-Hydroxyhexanoyl-[acyl-carrier protein] <=> trans-Hex-2-enoyl-[acp] + H2O (R04954, EC 4.2.1.59). Catalysed by 3-hydroxyacyl-[acyl-carrier-protein] dehydratase: 111299844, 111316953.
(8) trans-Hex-2-enoyl-[acp] => Hexanoyl-[acp]. Hexanoyl-[acp] + NAD+ <=> trans-Hex-2-enoyl-[acp] + NADH + H+ (R04955, EC 1.3.1.9). Catalysed by enoyl-[acyl-carrier protein] reductase I: 111295635, MOD1, 111311569. Alternatively: Hexanoyl-[acp] + NADP+ <=> trans-Hex-2-enoyl-[acp] + NADPH + H+ (R04956, EC 1.3.1.10, 1.3.1.-). Catalysed by enoyl-[acyl-carrier protein] reductase I: 111295635, MOD1, 111311569; mitochondrial enoyl-[acyl-carrier protein] reductase / trans-2-enoyl-CoA reductase: 111285194.
(9) Hexanoyl-[acp] + Malonyl-[acyl-carrier protein] => 3-Oxooctanoyl-[acp]. Hexanoyl-[acp] + Malonyl-[acyl-carrier protein] <=> 3-Oxooctanoyl-[acp] + CO2 + Acyl-carrier protein (R04957, EC 2.3.1.179). Catalysed by 3-oxoacyl-[acyl-carrier-protein] synthase II: 111274870, 111274873, 111280351, 111285686, 111290424, 111299211, 111303035, 111314535, 111315760.
(10) 3-Oxooctanoyl-[acp] => (3R)-3-Hydroxyoctanoyl-[acyl-carrier protein]. (3R)-3-Hydroxyoctanoyl-[acyl-carrier protein] + NADP+ <=> 3-Oxooctanoyl-[acp] + NADPH + H+ (R04536, EC 1.1.1.100). Catalysed by 3-oxoacyl-[acyl-carrier protein] reductase: 111282604, 111288313, 111288503, 111293696, 111293697, 111293698, 111294050, 111294051, 111317969.
(11) (3R)-3-Hydroxyoctanoyl-[acyl-carrier protein] => trans-Oct-2-enoyl-[acp]. (3R)-3-Hydroxyoctanoyl-[acyl-carrier protein] <=> trans-Oct-2-enoyl-[acp] + H2O (R04537, EC 4.2.1.59). Catalysed by 3-hydroxyacyl-[acyl-carrier-protein] dehydratase: 111299844, 111316953.
(12) trans-Oct-2-enoyl-[acp] => Octanoyl-[acp]. Octanoyl-[acp] + NAD+ <=> trans-Oct-2-enoyl-[acp] + NADH + H+ (R04958, EC 1.3.1.9). Catalysed by enoyl-[acyl-carrier protein] reductase I: 111295635, MOD1, 111311569. Alternatively: Octanoyl-[acp] + NADP+ <=> trans-Oct-2-enoyl-[acp] + NADPH + H+ (R04959, EC 1.3.1.10, 1.3.1.-). Catalysed by enoyl-[acyl-carrier protein] reductase I: 111295635, MOD1, 111311569; mitochondrial enoyl-[acyl-carrier protein] reductase / trans-2-enoyl-CoA reductase: 111285194.
(13) Octanoyl-[acp] + Malonyl-[acyl-carrier protein] => 3-Oxodecanoyl-[acp]. Octanoyl-[acp] + Malonyl-[acyl-carrier protein] <=> 3-Oxodecanoyl-[acp] + CO2 + Acyl-carrier protein (R04960, EC 2.3.1.179). Catalysed by 3-oxoacyl-[acyl-carrier-protein] synthase II: 111274870, 111274873, 111280351, 111285686, 111290424, 111299211, 111303035, 111314535, 111315760.
(14) 3-Oxodecanoyl-[acp] => (3R)-3-Hydroxydecanoyl-[acyl-carrier protein]. (3R)-3-Hydroxydecanoyl-[acyl-carrier protein] + NADP+ <=> 3-Oxodecanoyl-[acp] + NADPH (R04534, EC 1.1.1.100). Catalysed by 3-oxoacyl-[acyl-carrier protein] reductase: 111282604, 111288313, 111288503, 111293696, 111293697, 111293698, 111294050, 111294051, 111317969.
(15) (3R)-3-Hydroxydecanoyl-[acyl-carrier protein] => trans-Dec-2-enoyl-[acp]. (3R)-3-Hydroxydecanoyl-[acyl-carrier protein] <=> trans-Dec-2-enoyl-[acp] + H2O (R04535, EC 4.2.1.59). Catalysed by 3-hydroxyacyl-[acyl-carrier-protein] dehydratase: 111299844, 111316953.
(16) trans-Dec-2-enoyl-[acp] => Decanoyl-[acp]. Decanoyl-[acp] + NAD+ <=> trans-Dec-2-enoyl-[acp] + NADH + H+ (R04961, EC 1.3.1.9). Catalysed by enoyl-[acyl-carrier protein] reductase I: 111295635, MOD1, 111311569. Alternatively: Decanoyl-[acp] + NADP+ <=> trans-Dec-2-enoyl-[acp] + NADPH + H+ (R04962, EC 1.3.1.10, 1.3.1.-). Catalysed by enoyl-[acyl-carrier protein] reductase I: 111295635, MOD1, 111311569; mitochondrial enoyl-[acyl-carrier protein] reductase / trans-2-enoyl-CoA reductase: 111285194.
(17) Decanoyl-[acp] + Malonyl-[acyl-carrier protein] => 3-Oxododecanoyl-[acp]. Decanoyl-[acp] + Malonyl-[acyl-carrier protein] <=> 3-Oxododecanoyl-[acp] + CO2 + Acyl-carrier protein (R04963, EC 2.3.1.179). Catalysed by 3-oxoacyl-[acyl-carrier-protein] synthase II: 111274870, 111274873, 111280351, 111285686, 111290424, 111299211, 111303035, 111314535, 111315760.
(18) 3-Oxododecanoyl-[acp] => (3R)-3-Hydroxydodecanoyl-[acyl-carrier protein]. (3R)-3-Hydroxydodecanoyl-[acyl-carrier protein] + NADP+ <=> 3-Oxododecanoyl-[acp] + NADPH + H+ (R04964, EC 1.1.1.100). Catalysed by 3-oxoacyl-[acyl-carrier protein] reductase: 111282604, 111288313, 111288503, 111293696, 111293697, 111293698, 111294050, 111294051, 111317969.
(19) (3R)-3-Hydroxydodecanoyl-[acyl-carrier protein] => trans-Dodec-2-enoyl-[acp]. (3R)-3-Hydroxydodecanoyl-[acyl-carrier protein] <=> trans-Dodec-2-enoyl-[acp] + H2O (R04965, EC 4.2.1.59). Catalysed by 3-hydroxyacyl-[acyl-carrier-protein] dehydratase: 111299844, 111316953.
(20) trans-Dodec-2-enoyl-[acp] => Dodecanoyl-[acyl-carrier protein]. Dodecanoyl-[acyl-carrier protein] + NAD+ <=> trans-Dodec-2-enoyl-[acp] + NADH + H+ (R04724, EC 1.3.1.9). Catalysed by enoyl-[acyl-carrier protein] reductase I: 111295635, MOD1, 111311569. Alternatively: Dodecanoyl-[acyl-carrier protein] + NADP+ <=> trans-Dodec-2-enoyl-[acp] + NADPH + H+ (R04725, EC 1.3.1.10, 1.3.1.-). Catalysed by enoyl-[acyl-carrier protein] reductase I: 111295635, MOD1, 111311569; mitochondrial enoyl-[acyl-carrier protein] reductase / trans-2-enoyl-CoA reductase: 111285194.
(21) Dodecanoyl-[acyl-carrier protein] + Malonyl-[acyl-carrier protein] => 3-Oxotetradecanoyl-[acp]. Dodecanoyl-[acyl-carrier protein] + Malonyl-[acyl-carrier protein] <=> 3-Oxotetradecanoyl-[acp] + CO2 + Acyl-carrier protein (R04726, EC 2.3.1.179). Catalysed by 3-oxoacyl-[acyl-carrier-protein] synthase II: 111274870, 111274873, 111280351, 111285686, 111290424, 111299211, 111303035, 111314535, 111315760.
(22) 3-Oxotetradecanoyl-[acp] => (3R)-3-Hydroxytetradecanoyl-[acyl-carrier protein]. (3R)-3-Hydroxytetradecanoyl-[acyl-carrier protein] + NADP+ <=> 3-Oxotetradecanoyl-[acp] + NADPH + H+ (R04566, EC 1.1.1.100). Catalysed by 3-oxoacyl-[acyl-carrier protein] reductase: 111282604, 111288313, 111288503, 111293696, 111293697, 111293698, 111294050, 111294051, 111317969.
(23) (3R)-3-Hydroxytetradecanoyl-[acyl-carrier protein] => trans-Tetradec-2-enoyl-[acp]. (3R)-3-Hydroxytetradecanoyl-[acyl-carrier protein] <=> trans-Tetradec-2-enoyl-[acp] + H2O (R04568, EC 4.2.1.59). Catalysed by 3-hydroxyacyl-[acyl-carrier-protein] dehydratase: 111299844, 111316953.
(24) trans-Tetradec-2-enoyl-[acp] => Tetradecanoyl-[acp]. Tetradecanoyl-[acp] + NAD+ <=> trans-Tetradec-2-enoyl-[acp] + NADH + H+ (R04966, EC 1.3.1.9). Catalysed by enoyl-[acyl-carrier protein] reductase I: 111295635, MOD1, 111311569. Alternatively: Tetradecanoyl-[acp] + NADP+ <=> trans-Tetradec-2-enoyl-[acp] + NADPH + H+ (R04967, EC 1.3.1.10, 1.3.1.-). Catalysed by enoyl-[acyl-carrier protein] reductase I: 111295635, MOD1, 111311569; mitochondrial enoyl-[acyl-carrier protein] reductase / trans-2-enoyl-CoA reductase: 111285194.
(25) Tetradecanoyl-[acp] + Malonyl-[acyl-carrier protein] => 3-Oxohexadecanoyl-[acp]. Tetradecanoyl-[acp] + Malonyl-[acyl-carrier protein] <=> 3-Oxohexadecanoyl-[acp] + CO2 + Acyl-carrier protein (R04968, EC 2.3.1.179). Catalysed by 3-oxoacyl-[acyl-carrier-protein] synthase II: 111274870, 111274873, 111280351, 111285686, 111290424, 111299211, 111303035, 111314535, 111315760.
(26) 3-Oxohexadecanoyl-[acp] => (3R)-3-Hydroxypalmitoyl-[acyl-carrier protein]. (3R)-3-Hydroxypalmitoyl-[acyl-carrier protein] + NADP+ <=> 3-Oxohexadecanoyl-[acp] + NADPH + H+ (R04543, EC 1.1.1.100). Catalysed by 3-oxoacyl-[acyl-carrier protein] reductase: 111282604, 111288313, 111288503, 111293696, 111293697, 111293698, 111294050, 111294051, 111317969.
(27) (3R)-3-Hydroxypalmitoyl-[acyl-carrier protein] => trans-Hexadec-2-enoyl-[acp]. (3R)-3-Hydroxypalmitoyl-[acyl-carrier protein] <=> trans-Hexadec-2-enoyl-[acp] + H2O (R04544, EC 4.2.1.59). Catalysed by 3-hydroxyacyl-[acyl-carrier-protein] dehydratase: 111299844, 111316953.
(28) trans-Hexadec-2-enoyl-[acp] => Hexadecanoyl-[acp]. Hexadecanoyl-[acp] + NAD+ <=> trans-Hexadec-2-enoyl-[acp] + NADH + H+ (R04969, EC 1.3.1.9). Catalysed by enoyl-[acyl-carrier protein] reductase I: 111295635, MOD1, 111311569. Alternatively: Hexadecanoyl-[acp] + NADP+ <=> trans-Hexadec-2-enoyl-[acp] + NADPH + H+ (R04970, EC 1.3.1.10, 1.3.1.-). Catalysed by enoyl-[acyl-carrier protein] reductase I: 111295635, MOD1, 111311569; mitochondrial enoyl-[acyl-carrier protein] reductase / trans-2-enoyl-CoA reductase: 111285194.

beta-Oxidation (module M00087, complete in this genome):
(1) Palmitoyl-CoA => trans-Hexadec-2-enoyl-CoA. Palmitoyl-CoA + FAD <=> trans-Hexadec-2-enoyl-CoA + FADH2 (R01279, EC 1.3.3.6, 1.3.8.7). Catalysed by acyl-CoA oxidase: 111277031, 111282644, 111289685, 111290857, 111296251, 111299846, 111305297, ACX4 (111312061), 111316954; acyl-CoA dehydrogenase: IBR3 (111279648).
(2) trans-Hexadec-2-enoyl-CoA <=> (S)-3-Hydroxyhexadecanoyl-CoA. (S)-3-Hydroxyhexadecanoyl-CoA <=> trans-Hexadec-2-enoyl-CoA + H2O (R04738, EC 4.2.1.17). Catalysed by enoyl-CoA hydratase: ECHIA (111315584); enoyl-CoA hydratase/3-hydroxyacyl-CoA dehydrogenase: 111279702, 111283515, 111284788, 111284789, 111292937, 111299112.
(3) (S)-3-Hydroxyhexadecanoyl-CoA <=> 3-Oxopalmitoyl-CoA. (S)-3-Hydroxyhexadecanoyl-CoA + NAD+ <=> 3-Oxopalmitoyl-CoA + NADH + H+ (R04737, EC 1.1.1.211, 1.1.1.35). Catalysed by enoyl-CoA hydratase/3-hydroxyacyl-CoA dehydrogenase: 111279702, 111283515, 111284788, 111284789, 111292937, 111299112.
(4) 3-Oxopalmitoyl-CoA <=> Tetradecanoyl-CoA + Acetyl-CoA. Tetradecanoyl-CoA + Acetyl-CoA <=> CoA + 3-Oxopalmitoyl-CoA (R03991, EC 2.3.1.16). Catalysed by acetyl-CoA acyltransferase 1: 111279952, 111283804, 111289112, 111305385, 111307895.
(5) Tetradecanoyl-CoA => trans-Tetradec-2-enoyl-CoA. Tetradecanoyl-CoA + FAD <=> trans-Tetradec-2-enoyl-CoA + FADH2 (R03990, EC 1.3.3.6, 1.3.8.7). Catalysed by acyl-CoA oxidase: 111277031, 111282644, 111289685, 111290857, 111296251, 111299846, 111305297, ACX4, 111316954; acyl-CoA dehydrogenase: IBR3.
(6) trans-Tetradec-2-enoyl-CoA <=> (S)-3-Hydroxytetradecanoyl-CoA. (S)-3-Hydroxytetradecanoyl-CoA <=> trans-Tetradec-2-enoyl-CoA + H2O (R04740, EC 4.2.1.17). Catalysed by enoyl-CoA hydratase: ECHIA; enoyl-CoA hydratase/3-hydroxyacyl-CoA dehydrogenase: 111279702, 111283515, 111284788, 111284789, 111292937, 111299112.
(7) (S)-3-Hydroxytetradecanoyl-CoA <=> 3-Oxotetradecanoyl-CoA. (S)-3-Hydroxytetradecanoyl-CoA + NAD+ <=> 3-Oxotetradecanoyl-CoA + NADH (R04739, EC 1.1.1.211, 1.1.1.35). Catalysed by enoyl-CoA hydratase/3-hydroxyacyl-CoA dehydrogenase: 111279702, 111283515, 111284788, 111284789, 111292937, 111299112.
(8) 3-Oxotetradecanoyl-CoA <=> Lauroyl-CoA + Acetyl-CoA. Lauroyl-CoA + Acetyl-CoA <=> CoA + 3-Oxotetradecanoyl-CoA (R03858, EC 2.3.1.16). Catalysed by acetyl-CoA acyltransferase 1: 111279952, 111283804, 111289112, 111305385, 111307895.
(9) Lauroyl-CoA => 2-trans-Dodecenoyl-CoA. Lauroyl-CoA + FAD <=> 2-trans-Dodecenoyl-CoA + FADH2 (R03857, EC 1.3.3.6, 1.3.8.7). Catalysed by acyl-CoA oxidase: 111277031, 111282644, 111289685, 111290857, 111296251, 111299846, 111305297, ACX4, 111316954; acyl-CoA dehydrogenase: IBR3.
(10) 2-trans-Dodecenoyl-CoA <=> (S)-3-Hydroxydodecanoyl-CoA. (S)-3-Hydroxydodecanoyl-CoA <=> 2-trans-Dodecenoyl-CoA + H2O (R04170, EC 4.2.1.17). Catalysed by enoyl-CoA hydratase: ECHIA; enoyl-CoA hydratase/3-hydroxyacyl-CoA dehydrogenase: 111279702, 111283515, 111284788, 111284789, 111292937, 111299112.
(11) (S)-3-Hydroxydodecanoyl-CoA <=> 3-Oxododecanoyl-CoA. (S)-3-Hydroxydodecanoyl-CoA + NAD+ <=> 3-Oxododecanoyl-CoA + NADH + H+ (R04741, EC 1.1.1.211, 1.1.1.35). Catalysed by enoyl-CoA hydratase/3-hydroxyacyl-CoA dehydrogenase: 111279702, 111283515, 111284788, 111284789, 111292937, 111299112.
(12) 3-Oxododecanoyl-CoA <=> Decanoyl-CoA + Acetyl-CoA. Decanoyl-CoA + Acetyl-CoA <=> CoA + 3-Oxododecanoyl-CoA (R04742, EC 2.3.1.16). Catalysed by acetyl-CoA acyltransferase 1: 111279952, 111283804, 111289112, 111305385, 111307895.
(13) Decanoyl-CoA => trans-Dec-2-enoyl-CoA. Decanoyl-CoA + FAD <=> trans-Dec-2-enoyl-CoA + FADH2 (R04754, EC 1.3.3.6, 1.3.8.7). Catalysed by acyl-CoA oxidase: 111277031, 111282644, 111289685, 111290857, 111296251, 111299846, 111305297, ACX4, 111316954; acyl-CoA dehydrogenase: IBR3.
(14) trans-Dec-2-enoyl-CoA <=> (S)-Hydroxydecanoyl-CoA. (S)-Hydroxydecanoyl-CoA <=> trans-Dec-2-enoyl-CoA + H2O (R04744, EC 4.2.1.17). Catalysed by enoyl-CoA hydratase: ECHIA; enoyl-CoA hydratase/3-hydroxyacyl-CoA dehydrogenase: 111279702, 111283515, 111284788, 111284789, 111292937, 111299112.
(15) (S)-Hydroxydecanoyl-CoA <=> 3-Oxodecanoyl-CoA. (S)-Hydroxydecanoyl-CoA + NAD+ <=> 3-Oxodecanoyl-CoA + NADH + H+ (R04743, EC 1.1.1.211, 1.1.1.35). Catalysed by enoyl-CoA hydratase/3-hydroxyacyl-CoA dehydrogenase: 111279702, 111283515, 111284788, 111284789, 111292937, 111299112.
(16) 3-Oxodecanoyl-CoA <=> Octanoyl-CoA + Acetyl-CoA. Octanoyl-CoA + Acetyl-CoA <=> CoA + 3-Oxodecanoyl-CoA (R03778, EC 2.3.1.16). Catalysed by acetyl-CoA acyltransferase 1: 111279952, 111283804, 111289112, 111305385, 111307895.
(17) Octanoyl-CoA => trans-Oct-2-enoyl-CoA. Octanoyl-CoA + FAD <=> trans-Oct-2-enoyl-CoA + FADH2 (R03777, EC 1.3.3.6, 1.3.8.7). Catalysed by acyl-CoA oxidase: 111277031, 111282644, 111289685, 111290857, 111296251, 111299846, 111305297, ACX4, 111316954; acyl-CoA dehydrogenase: IBR3.
(18) trans-Oct-2-enoyl-CoA <=> (S)-3-Hydroxyoctanoyl-CoA. (S)-3-Hydroxyoctanoyl-CoA <=> trans-Oct-2-enoyl-CoA + H2O (R04746, EC 4.2.1.17). Catalysed by enoyl-CoA hydratase: ECHIA; enoyl-CoA hydratase/3-hydroxyacyl-CoA dehydrogenase: 111279702, 111283515, 111284788, 111284789, 111292937, 111299112.
(19) (S)-3-Hydroxyoctanoyl-CoA <=> 3-Oxooctanoyl-CoA. (S)-3-Hydroxyoctanoyl-CoA + NAD+ <=> 3-Oxooctanoyl-CoA + NADH + H+ (R04745, EC 1.1.1.211, 1.1.1.35). Catalysed by enoyl-CoA hydratase/3-hydroxyacyl-CoA dehydrogenase: 111279702, 111283515, 111284788, 111284789, 111292937, 111299112.
(20) 3-Oxooctanoyl-CoA <=> Hexanoyl-CoA + Acetyl-CoA. Hexanoyl-CoA + Acetyl-CoA <=> CoA + 3-Oxooctanoyl-CoA (R04747, EC 2.3.1.16). Catalysed by acetyl-CoA acyltransferase 1: 111279952, 111283804, 111289112, 111305385, 111307895.
(21) Hexanoyl-CoA => trans-Hex-2-enoyl-CoA. Hexanoyl-CoA + FAD <=> trans-Hex-2-enoyl-CoA + FADH2 (R04751, EC 1.3.3.6, 1.3.8.7). Catalysed by acyl-CoA oxidase: 111277031, 111282644, 111289685, 111290857, 111296251, 111299846, 111305297, ACX4, 111316954; acyl-CoA dehydrogenase: IBR3.
(22) trans-Hex-2-enoyl-CoA <=> (S)-Hydroxyhexanoyl-CoA. (S)-Hydroxyhexanoyl-CoA <=> trans-Hex-2-enoyl-CoA + H2O (R04749, EC 4.2.1.17). Catalysed by enoyl-CoA hydratase: ECHIA; enoyl-CoA hydratase/3-hydroxyacyl-CoA dehydrogenase: 111279702, 111283515, 111284788, 111284789, 111292937, 111299112.
(23) (S)-Hydroxyhexanoyl-CoA <=> 3-Oxohexanoyl-CoA. (S)-Hydroxyhexanoyl-CoA + NAD+ <=> 3-Oxohexanoyl-CoA + NADH + H+ (R04748, EC 1.1.1.211, 1.1.1.35). Catalysed by enoyl-CoA hydratase/3-hydroxyacyl-CoA dehydrogenase: 111279702, 111283515, 111284788, 111284789, 111292937, 111299112.
(24) 3-Oxohexanoyl-CoA <=> Butanoyl-CoA + Acetyl-CoA. Acetyl-CoA + Butanoyl-CoA <=> CoA + 3-Oxohexanoyl-CoA (R01177, EC 2.3.1.16, 2.3.1.9). Catalysed by acetyl-CoA C-acetyltransferase: 111275290, 111305536; acetyl-CoA acyltransferase 1: 111279952, 111283804, 111289112, 111305385, 111307895.
(25) Butanoyl-CoA <=> Crotonoyl-CoA. Butanoyl-CoA + FAD <=> FADH2 + Crotonoyl-CoA (R01175, EC 1.3.3.6, 1.3.8.7). Catalysed by acyl-CoA oxidase: 111277031, 111282644, 111289685, 111290857, 111296251, 111299846, 111305297, ACX4, 111316954; acyl-CoA dehydrogenase: IBR3.
(26) Crotonoyl-CoA <=> (S)-3-Hydroxybutanoyl-CoA. (S)-3-Hydroxybutanoyl-CoA <=> Crotonoyl-CoA + H2O (R03026, EC 4.2.1.17). Catalysed by enoyl-CoA hydratase: ECHIA; enoyl-CoA hydratase/3-hydroxyacyl-CoA dehydrogenase: 111279702, 111283515, 111284788, 111284789, 111292937, 111299112.
(27) (S)-3-Hydroxybutanoyl-CoA <=> Acetoacetyl-CoA. (S)-3-Hydroxybutanoyl-CoA + NAD+ <=> Acetoacetyl-CoA + NADH + H+ (R01975, EC 1.1.1.35). Catalysed by enoyl-CoA hydratase/3-hydroxyacyl-CoA dehydrogenase: 111279702, 111283515, 111284788, 111284789, 111292937, 111299112.
(28) Acetoacetyl-CoA <=> Acetyl-CoA. 2 Acetyl-CoA <=> CoA + Acetoacetyl-CoA (R00238, EC 2.3.1.16, 2.3.1.9). Catalysed by acetyl-CoA C-acetyltransferase: 111275290, 111305536; acetyl-CoA acyltransferase 1: 111279952, 111283804, 111289112, 111305385, 111307895.

Fatty acid biosynthesis, initiation (module M00082, complete in this genome):
(1) Acetyl-CoA => Malonyl-CoA. ATP + Acetyl-CoA + HCO3- <=> ADP + Orthophosphate + Malonyl-CoA (R00742, EC 6.4.1.2). Catalysed by acetyl-CoA carboxylase, biotin carboxylase subunit: 111284845, 111301781; acetyl-CoA carboxylase carboxyl transferase subunit alpha: 111294347, 111304706, 111312021; acetyl-CoA carboxylase carboxyl transferase subunit beta: 111286927, accD (36165476); acetyl-CoA carboxylase biotin carboxyl carrier protein: 111276826; acetyl-CoA carboxylase / biotin carboxylase 1: 111312363, 111315592.
(2) Malonyl-CoA => Malonyl-[acyl-carrier protein]. Malonyl-CoA + Acyl-carrier protein <=> CoA + Malonyl-[acyl-carrier protein] (R01626, EC 2.3.1.39). Catalysed by [acyl-carrier-protein] S-malonyltransferase: EMB3147 (111284706).
(3) From the substrate of step 1: Acetyl-CoA => Acetyl-[acyl-carrier protein]. Reaction R01624. No gene is listed for this step.
(4) Acetyl-[acyl-carrier protein] + Malonyl-[acyl-carrier protein] => Acetoacetyl-[acp]. Reaction R04355 (111274870, 111274873, 111280351, 111285686, 111290424, 111299211, 111303035, 111314535, 111315760), as in step 1 of module M00083.
Alternative to steps 3-4: Acetyl-CoA + Malonyl-[acyl-carrier protein] => Acetoacetyl-[acp]. Acetyl-CoA + Malonyl-[acyl-carrier protein] <=> Acetoacetyl-[acp] + CoA + CO2 (R10707, EC 2.3.1.180). Catalysed by 3-oxoacyl-[acyl-carrier-protein] synthase III: 111277274, 111305547.

beta-Oxidation, peroxisome, VLCFA (module M00861, partly present):
(1) (6Z,9Z,12Z,15Z,18Z,21Z)-Tetracosahexaenoyl-CoA => (2E,6Z,9Z,12Z,15Z,18Z,21Z)-Tetracosaheptaenoyl-CoA. (6Z,9Z,12Z,15Z,18Z,21Z)-Tetracosahexaenoyl-CoA + Oxygen <=> (2E,6Z,9Z,12Z,15Z,18Z,21Z)-Tetracosaheptaenoyl-CoA + Hydrogen peroxide (R07934, EC 1.3.3.6). Catalysed by acyl-CoA oxidase: 111277031, 111282644, 111289685, 111290857, 111296251, 111299846, 111305297, ACX4, 111316954.
(2) (2E,6Z,9Z,12Z,15Z,18Z,21Z)-Tetracosaheptaenoyl-CoA => (3R,6Z,9Z,12Z,15Z,18Z,21Z)-3-Hydroxytetracosahexaenoyl-CoA. Reaction R07935. No gene is listed for this step.
(3) (3R,6Z,9Z,12Z,15Z,18Z,21Z)-3-Hydroxytetracosahexaenoyl-CoA => (6Z,9Z,12Z,15Z,18Z,21Z)-3-Oxotetracosahexaenoyl-CoA. Reaction R07936. No gene is listed for this step.
(4) (6Z,9Z,12Z,15Z,18Z,21Z)-3-Oxotetracosahexaenoyl-CoA => (4Z,7Z,10Z,13Z,16Z,19Z)-Docosahexaenoyl-CoA. (4Z,7Z,10Z,13Z,16Z,19Z)-Docosahexaenoyl-CoA + Acetyl-CoA <=> CoA + (6Z,9Z,12Z,15Z,18Z,21Z)-3-Oxotetracosahexaenoyl-CoA (R07937, EC 2.3.1.16). Catalysed by acetyl-CoA acyltransferase 1: 111279952, 111283804, 111289112, 111305385, 111307895.
(5) New starting compound: (6Z,9Z,12Z,15Z,18Z)-Tetracosapentaenoyl-CoA => (2E,6Z,9Z,12Z,15Z,18Z)-Tetracosahexaenoyl-CoA. (6Z,9Z,12Z,15Z,18Z)-Tetracosapentaenoyl-CoA + Oxygen <=> (2E,6Z,9Z,12Z,15Z,18Z)-Tetracosahexaenoyl-CoA + Hydrogen peroxide (R07950, EC 1.3.3.6). Catalysed by acyl-CoA oxidase: 111277031, 111282644, 111289685, 111290857, 111296251, 111299846, 111305297, ACX4, 111316954.
(6) (2E,6Z,9Z,12Z,15Z,18Z)-Tetracosahexaenoyl-CoA => (3R,6Z,9Z,12Z,15Z,18Z)-3-Hydroxytetracosapentaenoyl-CoA. Reaction R07951. No gene is listed for this step.
(7) (3R,6Z,9Z,12Z,15Z,18Z)-3-Hydroxytetracosapentaenoyl-CoA => (6Z,9Z,12Z,15Z,18Z)-3-Oxotetracosapentaenoyl-CoA. Reaction R07952. No gene is listed for this step.
(8) (6Z,9Z,12Z,15Z,18Z)-3-Oxotetracosapentaenoyl-CoA => (4Z,7Z,10Z,13Z,16Z)-Docosapentaenoyl-CoA. (4Z,7Z,10Z,13Z,16Z)-Docosapentaenoyl-CoA + Acetyl-CoA <=> CoA + (6Z,9Z,12Z,15Z,18Z)-3-Oxotetracosapentaenoyl-CoA (R07953, EC 2.3.1.16). Catalysed by acetyl-CoA acyltransferase 1: 111279952, 111283804, 111289112, 111305385, 111307895.

Further reactions:
trans-Hex-2-enoyl-CoA => Hexanoyl-CoA. trans-Hex-2-enoyl-CoA + NADPH + H+ <=> Hexanoyl-CoA + NADP+ (R06985, EC 1.3.1.38). Catalysed by mitochondrial enoyl-[acyl-carrier protein] reductase / trans-2-enoyl-CoA reductase: 111285194.
trans-Oct-2-enoyl-CoA => Octanoyl-CoA. Octanoyl-CoA + NADP+ <=> trans-Oct-2-enoyl-CoA + NADPH + H+ (R03776, EC 1.3.1.38). Catalysed by mitochondrial enoyl-[acyl-carrier protein] reductase / trans-2-enoyl-CoA reductase: 111285194.
trans-Dec-2-enoyl-CoA => Decanoyl-CoA. Decanoyl-CoA + NADP+ <=> trans-Dec-2-enoyl-CoA + NADPH + H+ (R04753, EC 1.3.1.38). Catalysed by mitochondrial enoyl-[acyl-carrier protein] reductase / trans-2-enoyl-CoA reductase: 111285194.
2-trans-Dodecenoyl-CoA => Lauroyl-CoA. Lauroyl-CoA + NADP+ <=> 2-trans-Dodecenoyl-CoA + NADPH + H+ (R03856, EC 1.3.1.38). Catalysed by mitochondrial enoyl-[acyl-carrier protein] reductase / trans-2-enoyl-CoA reductase: 111285194.
trans-Tetradec-2-enoyl-CoA => Tetradecanoyl-CoA. Tetradecanoyl-CoA + NADP+ <=> trans-Tetradec-2-enoyl-CoA + NADPH + H+ (R03989, EC 1.3.1.38). Catalysed by mitochondrial enoyl-[acyl-carrier protein] reductase / trans-2-enoyl-CoA reductase: 111285194.
trans-Hexadec-2-enoyl-CoA => Palmitoyl-CoA. Palmitoyl-CoA + NADP+ <=> trans-Hexadec-2-enoyl-CoA + NADPH + H+ (R01278, EC 1.3.1.38). Catalysed by mitochondrial enoyl-[acyl-carrier protein] reductase / trans-2-enoyl-CoA reductase: 111285194.
Hexadecanoic acid => Palmitoyl-CoA. ATP + Hexadecanoic acid + CoA <=> AMP + Palmitoyl-CoA + Diphosphate (R01280, EC 6.2.1.3). Catalysed by long-chain-fatty-acid---CoA ligase: 111278905, 111280076, 111280201, 111282689, 111283275, 111287570, 111290865, 111294441, 111295835, 111298208, 111298430, 111304979, 111307302, 111312301, 111314052, 111315633.
Hexadecanoyl-[acp] => Hexadecanoic acid. Hexadecanoyl-[acp] + H2O <=> Acyl-carrier protein + Hexadecanoic acid (R01706, EC 3.1.2.14). Catalysed by fatty acyl-ACP thioesterase B: 111284999, 111290330, 111299072, 111303232, 111303822.
Hexadecanoyl-[acp] => 3-Oxostearoyl-[acp]. Hexadecanoyl-[acp] + Malonyl-[acyl-carrier protein] <=> 3-Oxostearoyl-[acp] + Acyl-carrier protein + CO2 (R07762, EC 2.3.1.179). Catalysed by 3-oxoacyl-[acyl-carrier-protein] synthase II: 111274870, 111274873, 111280351, 111285686, 111290424, 111299211, 111303035, 111314535, 111315760.
3-Oxostearoyl-[acp] => (3R)-3-Hydroxyoctadecanoyl-[acyl-carrier protein]. 3-Oxostearoyl-[acp] + NADPH + H+ <=> (3R)-3-Hydroxyoctadecanoyl-[acyl-carrier protein] + NADP+ (R07763, EC 1.1.1.100). Catalysed by 3-oxoacyl-[acyl-carrier protein] reductase: 111282604, 111288313, 111288503, 111293696, 111293697, 111293698, 111294050, 111294051, 111317969.
(3R)-3-Hydroxyoctadecanoyl-[acyl-carrier protein] => (2E)-Octadecenoyl-[acp]. (3R)-3-Hydroxyoctadecanoyl-[acyl-carrier protein] <=> (2E)-Octadecenoyl-[acp] + H2O (R07764, EC 2.3.1.-, 4.2.1.-). Catalysed by 3-hydroxyacyl-[acyl-carrier-protein] dehydratase: 111299844, 111316953.
(2E)-Octadecenoyl-[acp] => Octadecanoyl-[acyl-carrier protein]. (2E)-Octadecenoyl-[acp] + NADH + H+ <=> Octadecanoyl-[acyl-carrier protein] + NAD+ (R07765, EC 1.3.1.9). Catalysed by enoyl-[acyl-carrier protein] reductase I: 111295635, MOD1, 111311569.
Links Octadecanoyl-[acyl-carrier protein] and Oleoyl-[acyl-carrier protein]. Octadecanoyl-[acyl-carrier protein] + 2 Reduced ferredoxin + Oxygen + 2 H+ <=> Oleoyl-[acyl-carrier protein] + 2 Oxidized ferredoxin + 2 H2O (R03370, EC 1.14.19.2). Catalysed by acyl-[acyl-carrier protein] desaturase: 111279287, 111279318, 111284142, 111287200, 111287575, 111294425, FTM1 (111298900), 111307683.
Palmitoyl-CoA => Hexadecanoic acid. Palmitoyl-CoA + H2O <=> CoA + Hexadecanoic acid (R01274, EC 3.1.2.22). Catalysed by palmitoyl-protein thioesterase: 111288133, 111289278, 111313741.
3-Oxostearoyl-CoA => 3-Hydroxyoctadecanoyl-CoA. 3-Oxostearoyl-CoA + NADPH + H+ <=> 3-Hydroxyoctadecanoyl-CoA + NADP+ (R07759, EC 1.1.1.330). Catalysed by 17beta-estradiol 17-dehydrogenase / very-long-chain 3-oxoacyl-CoA reductase: 111282817, 111283018, 111283113, 111288355, 111317460, 111317948.
3-Hydroxyoctadecanoyl-CoA => (2E)-Octadecenoyl-CoA. 3-Hydroxyoctadecanoyl-CoA <=> (2E)-Octadecenoyl-CoA + H2O (R07760, EC 4.2.1.134). Catalysed by very-long-chain (3R)-3-hydroxyacyl-CoA dehydratase: PAS2 (111299885), 111304317, 111316144.
(2E)-Octadecenoyl-CoA => Stearoyl-CoA. (2E)-Octadecenoyl-CoA + NADPH + H+ <=> Stearoyl-CoA + NADP+ (R07761, EC 1.3.1.93). Catalysed by very-long-chain enoyl-CoA reductase: 111296266, 111310214.
Links Oleoyl-CoA and Linoleoyl-CoA. Oleoyl-CoA + 2 Ferrocytochrome b5 + Oxygen + 2 H+ <=> Linoleoyl-CoA + 2 Ferricytochrome b5 + 2 H2O (R11043, EC 1.14.19.6). Catalysed by omega-6 fatty acid desaturase / acyl-lipid omega-6 desaturase (Delta-12 desaturase): 111295947, 111304019, 111311572.
Malonate => Malonyl-CoA. ATP + Malonate + CoA <=> AMP + Diphosphate + Malonyl-CoA (R12300, EC 6.2.1.76, 6.2.1.-). Catalysed by malonyl-CoA/methylmalonyl-CoA synthetase: AAE13 (111278937).

Modules complete in this genome:
beta-Oxidation, acyl-CoA synthesis (M00086)
Fatty acid elongation in endoplasmic reticulum (M00415)
Fatty acid biosynthesis, initiation (M00082)
Fatty acid biosynthesis, elongation (M00083)
beta-Oxidation (M00087)

Related pathways:
Citrate cycle (TCA cycle)
